# Cardiolipin Biosynthesis CL(i-12:0/i-21:0/i-14:0/i-24:0) (SMP0054132, PW055040)

Organism: Homo sapiens
Category: Disease

## Description
Cardiolipin (CL) is an important component of the inner mitochondrial membrane where it constitutes about 20% of the total lipid composition. It is essential for the optimal function of numerous enzymes that are involved in mitochondrial energy metabolism. (Wikipedia) Cardiolipin biosynthesis occurs mainly in the mitochondria, but there also exists an alternative synthesis route for CDP-diacylglycerol that takes place in the endoplasmic reticulum. This second route may supplement this pathway. All membrane-localized enzymes are coloured dark green in the image. First, dihydroxyacetone phosphate (or glycerone phosphate) from glycolysis is used by the cytosolic enzyme glycerol-3-phosphate dehydrogenase [NAD(+)] to synthesize sn-glycerol 3-phosphate. Second, the mitochondrial outer membrane enzyme glycerol-3-phosphate acyltransferase esterifies an acyl-group to the sn-1 position of sn-glycerol 3-phosphate to form 1-acyl-sn-glycerol 3-phosphate (lysophosphatidic acid or LPA). Third, the enzyme 1-acyl-sn-glycerol-3-phosphate acyltransferase converts LPA into phosphatidic acid (PA or 1,2-diacyl-sn-glycerol 3-phosphate) by esterifying an acyl-group to the sn-2 position of the glycerol backbone. PA is then transferred to the inner mitochondrial membrane to continue cardiolipin synthesis. Fourth, magnesium-dependent phosphatidate cytidylyltransferase catalyzes the conversion of PA into CDP-diacylglycerol. Fifth, CDP-diacylglycerol--glycerol-3-phosphate 3-phosphatidyltransferase synthesizes phosphatidylglycerophosphate (PGP). Sixth, phosphatidylglycerophosphatase and protein-tyrosine phosphatase dephosphorylates PGP to form phosphatidylglycerol (PG). Last, cardiolipin synthase catalyzes the synthesis of cardiolipin by transferring a phosphatidyl group from a second CDP-diacylglycerol to PG. It requires a divalent metal cation cofactor. Newly synthesized cardiolipins undergo remodeling, a process carried out by the enzyme tafazzin. A mutated tafazzin gene disrupts this post-synthetic remodeling and causes Barth syndrome (BTHS), an X-linked human disease (PMID: 16973164). BTHS patients seem to lack acyl specificity and consequently, many potential cardiolipin species can exist (PMID: 16226238).

## Steps
1. NADH + Dihydroxyacetone phosphate + Hydrogen Ion => NAD + Glycerol 3-phosphate; enzyme: Glycerol-3-phosphate dehydrogenase [NAD(+)], cytoplasmic (GPD1)
2. Isododecanoyl-CoA + Glycerol 3-phosphate => Coenzyme A + LPA(i-12:0/0:0); enzyme: Glycerol-3-phosphate acyltransferase 1, mitochondrial (GPAM)
3. LPA(i-12:0/0:0) + Isoheneicosanoyl-CoA => Coenzyme A + PA(i-12:0/i-21:0); enzyme: 1-acyl-sn-glycerol-3-phosphate acyltransferase epsilon (AGPAT5)
4. Cytidine triphosphate + PA(i-12:0/i-21:0) => CDP-DG(i-12:0/i-21:0) + Pyrophosphate; enzyme: Phosphatidate cytidylyltransferase 2 (CDS2); EC 2.7.7.41
5. CDP-DG(i-12:0/i-21:0) + Glycerol 3-phosphate => Cytidine monophosphate + PGP(i-12:0/i-21:0); enzyme: CDP-diacylglycerol--glycerol-3-phosphate 3-phosphatidyltransferase, mitochondrial (PGS1); EC 2.7.8.5
6. Water + PGP(i-12:0/i-21:0) => Phosphate + PG(i-12:0/i-21:0); enzyme: Phosphatidylglycerophosphatase and protein-tyrosine phosphatase 1 (PTPMT1)
7. PG(i-12:0/i-21:0) + CDP-DG(i-14:0/i-24:0) => Cytidine monophosphate + CL(i-12:0/i-21:0/i-14:0/i-24:0); enzyme: Cardiolipin synthase (CRLS1)

## Linked pathways
Glycolysis via Dihydroxyacetone phosphate

## Proteins
Phosphatidate cytidylyltransferase 2 (CDS2, O95674); Cardiolipin synthase (CRLS1, Q9UJA2); CDP-diacylglycerol--glycerol-3-phosphate 3-phosphatidyltransferase, mitochondrial (PGS1, Q32NB8); Glycerol-3-phosphate acyltransferase 1, mitochondrial (GPAM, Q9HCL2); Glycerol-3-phosphate dehydrogenase [NAD(+)], cytoplasmic (GPD1, P21695); Phosphatidylglycerophosphatase and protein-tyrosine phosphatase 1 (PTPMT1, Q8WUK0); 1-acyl-sn-glycerol-3-phosphate acyltransferase epsilon (AGPAT5, Q9NUQ2)

## Metabolites
CDP-DG(i-12:0/i-21:0); CDP-DG(i-14:0/i-24:0); CL(i-12:0/i-21:0/i-14:0/i-24:0); Coenzyme A; Cytidine monophosphate; Cytidine triphosphate; Dihydroxyacetone phosphate; Glycerol 3-phosphate; Hydrogen Ion; Isododecanoyl-CoA; Isoheneicosanoyl-CoA; LPA(i-12:0/0:0); NAD; NADH; PA(i-12:0/i-21:0); PG(i-12:0/i-21:0); PGP(i-12:0/i-21:0); Phosphate; Pyrophosphate; Water

## References
PMID 16678169, PMID 21173190, PMID 22409430, PMID 18238778, PMID 16460752, PMID 24549054, PMID 7772607, PMID 14702039, PMID 17974005